GCF_020709315.1 (pascalaldo/bigg_models_data): Nucleotide Salvage Pathway
Organism: an organism or community that the file does not name
90 reactions and 83 genes.
The model file names no subsystems; reactions are grouped by the subsystem or pathway that their identifiers have in BiGG, VMH, KEGG or MetaCyc, so a group may be only a fragment of its pathway.

- AMP + ATP <-> 2 ADP in the cytosol. Adenylate kinase (EC 2.7.4.3), encoded by CLOINNGCF_020709315_20115.
- AMP + GTP <-> ADP + GDP in the cytosol. Adentylate kinase (GTP) (EC 2.7.4.10, 2.7.4.4), encoded by CLOINNGCF_020709315_20115.
- ATP -> CAMP + Diphosphate in the cytosol. Adenylate cyclase (EC 4.6.1.1), encoded by CLOINNGCF_020709315_03130 or CLOINNGCF_020709315_05215 or CLOINNGCF_020709315_07750.
- CAMP + H2O -> AMP + H+ in the cytosol. 3',5'-cyclic-nucleotide phosphodiesterase (EC 3.1.4.17, 3.1.4.53), encoded by CLOINNGCF_020709315_08685 or CLOINNGCF_020709315_16805.
- ADPribose + H2O -> AMP + 2 H+ + Alpha-D-Ribose 5-phosphate in the cytosol. ADPribose diphosphatase (EC 3.6.1.13), encoded by CLOINNGCF_020709315_04955 or CLOINNGCF_020709315_05900 or CLOINNGCF_020709315_06120.
- ATP + H2O + H+ -> ITP + Ammonium in the cytosol. ATP amine hydrolysis (spontaneous) (EC 3.5.4.17, 3.5.4.18), spontaneous (no gene).
- AMP + ITP <-> ADP + IDP in the cytosol. Adentylate kinase (ITP), encoded by CLOINNGCF_020709315_20115.
- H2O + ITP -> H+ + IMP + Diphosphate in the cytosol. Nucleoside triphosphate pyrophosphorylase (itp) (EC 3.6.1.-, 3.6.1.8, 3.6.1.9), encoded by CLOINNGCF_020709315_07780 or CLOINNGCF_020709315_12310.
- H2O + IMP -> Inosine + Phosphate in the cytosol. 5'-nucleotidase (IMP) (EC 3.1.3.5, 3.1.3.99), encoded by CLOINNGCF_020709315_18325.
- H2O + Inosine -> Hypoxanthine + D-Ribose in the cytosol. Inosine hydrolase (EC 3.2.2.1, 3.2.2.2, 3.2.2.8), encoded by CLOINNGCF_020709315_04280.
- H2O + Hypoxanthine + NAD+ -> H+ + NADH + Xanthine in the cytosol. Hypoxanthine dehydrogenase (EC 1.17.1.4), encoded by (CLOINNGCF_020709315_01540 and CLOINNGCF_020709315_01545) or (CLOINNGCF_020709315_01540 and CLOINNGCF_020709315_01545 and CLOINNGCF_020709315_01550).
- Phosphate + Xanthosine <-> Alpha-D-Ribose 1-phosphate + Xanthine in the cytosol. Purine-nucleoside phosphorylase (Xanthosine) (EC 2.4.2.-, 2.4.2.1), encoded by CLOINNGCF_020709315_02275 or CLOINNGCF_020709315_08890.
- Adenosine + Phosphate <-> Adenine + Alpha-D-Ribose 1-phosphate in the cytosol. Purine-nucleoside phosphorylase (Adenosine) (EC 2.4.2.1), encoded by CLOINNGCF_020709315_02275 or CLOINNGCF_020709315_04455 or CLOINNGCF_020709315_08890.
- Adenine + H2O + H+ -> Hypoxanthine + Ammonium in the cytosol. Adenine deaminase (EC 3.5.4.2), encoded by CLOINNGCF_020709315_09760 or CLOINNGCF_020709315_10360.
- Hypoxanthine + 5-Phospho-alpha-D-ribose 1-diphosphate -> IMP + Diphosphate in the cytosol. Hypoxanthine phosphoribosyltransferase (Hypoxanthine) (EC 2.4.2.8), encoded by CLOINNGCF_020709315_17230.
- Inosine + Phosphate <-> Hypoxanthine + Alpha-D-Ribose 1-phosphate in the cytosol. Purine-nucleoside phosphorylase (Inosine) (EC 2.4.2.1, 2.4.2.15), encoded by CLOINNGCF_020709315_02275 or CLOINNGCF_020709315_08890.
- Deoxyinosine + Phosphate <-> 2-Deoxy-D-ribose 1-phosphate + Hypoxanthine in the cytosol. Purine-nucleoside phosphorylase (Deoxyinosine) (EC 2.4.2.1, 2.4.2.4), encoded by CLOINNGCF_020709315_02275 or CLOINNGCF_020709315_08890.
- Deoxyuridine + Phosphate <-> 2-Deoxy-D-ribose 1-phosphate + Uracil in the cytosol. Deoxyuridine phosphorylase (EC 2.4.2.1, 2.4.2.2, 2.4.2.3, 2.4.2.4), encoded by CLOINNGCF_020709315_02275 or CLOINNGCF_020709315_18080.
- Deoxyadenosine + Phosphate <-> 2-Deoxy-D-ribose 1-phosphate + Adenine in the cytosol. Purine-nucleoside phosphorylase (Deoxyadenosine) (EC 2.4.2.1), encoded by CLOINNGCF_020709315_02275 or CLOINNGCF_020709315_08890.
- Deoxyguanosine + Phosphate <-> 2-Deoxy-D-ribose 1-phosphate + Guanine in the cytosol. Purine-nucleoside phosphorylase (Deoxyguanosine) (EC 2.4.2.1, 2.4.2.4), encoded by CLOINNGCF_020709315_02275 or CLOINNGCF_020709315_08890.
- Phosphate + Thymidine <-> 2-Deoxy-D-ribose 1-phosphate + Thymine in the cytosol. Thymidine phosphorylase (EC 2.4.2.2, 2.4.2.4), encoded by CLOINNGCF_020709315_18080.
- Guanine + H2O + H+ -> Ammonium + Xanthine in the cytosol. Guanine deaminase (EC 3.5.4.3), encoded by CLOINNGCF_020709315_14875.
- 5-Phospho-alpha-D-ribose 1-diphosphate + Xanthine -> Diphosphate + Xanthosine 5'-phosphate in the cytosol. Xanthine phosphoribosyltransferase (EC 2.4.2.22, 2.4.2.8), encoded by CLOINNGCF_020709315_21600.
- Guanine + 5-Phospho-alpha-D-ribose 1-diphosphate -> GMP + Diphosphate in the cytosol. Guanine phosphoribosyltransferase (EC 2.4.2.22, 2.4.2.7, 2.4.2.8), encoded by CLOINNGCF_020709315_17230.
- ATP + GMP <-> ADP + GDP in the cytosol. Guanylate kinase (GMP:ATP) (EC 2.7.4.8), encoded by CLOINNGCF_020709315_07035.
- Guanosine + Phosphate <-> Guanine + Alpha-D-Ribose 1-phosphate in the cytosol. Purine-nucleoside phosphorylase (Guanosine) (EC 2.4.2.1, 2.4.2.15), encoded by CLOINNGCF_020709315_02275 or CLOINNGCF_020709315_08890.
- Phosphate + Uridine <-> Alpha-D-Ribose 1-phosphate + Uracil in the cytosol. Pyrimidine-nucleoside phosphorylase (uracil) (EC 2.4.2.2, 2.4.2.3), encoded by CLOINNGCF_020709315_18080 or CLOINNGCF_020709315_21285.
- 5-Phospho-alpha-D-ribose 1-diphosphate + Uracil -> Diphosphate + UMP in the cytosol. Uracil phosphoribosyltransferase (EC 2.4.2.9), encoded by CLOINNGCF_020709315_00270 or CLOINNGCF_020709315_15590.
- H2O + UMP -> Phosphate + Uridine in the cytosol. 5'-nucleotidase (UMP) (EC 3.1.3.5), encoded by CLOINNGCF_020709315_02440.
- ATP + Uridine -> ADP + H+ + UMP in the cytosol. Uridine kinase  ATPUridine (EC 2.7.1.213, 2.7.1.48), encoded by CLOINNGCF_020709315_04560 or CLOINNGCF_020709315_07845.
- ATP + UMP <-> ADP + UDP in the cytosol. UMP kinase (EC 2.7.4.14, 2.7.4.22, 2.7.4.4), encoded by CLOINNGCF_020709315_17870 or CLOINNGCF_020709315_18505.
- GTP + Uridine -> GDP + H+ + UMP in the cytosol. Uridine kinase (GTP:Uridine) (EC 2.7.1.48), encoded by CLOINNGCF_020709315_04560 or CLOINNGCF_020709315_07845.
- Adenine + 5-Phospho-alpha-D-ribose 1-diphosphate -> AMP + Diphosphate in the cytosol. Adenine phosphoribosyltransferase (EC 2.4.2.7, 2.4.2.8), encoded by CLOINNGCF_020709315_04750.
- Cytidine + H2O + H+ -> Ammonium + Uridine in the cytosol. Cytidine deaminase (EC 3.5.4.5), encoded by CLOINNGCF_020709315_18635.
- ATP + Cytidine -> ADP + CMP + H+ in the cytosol. ATP:cytidine 5'-phosphotransferase (EC 2.7.1.213, 2.7.1.48), encoded by CLOINNGCF_020709315_04560 or CLOINNGCF_020709315_07845.
- Cytidine + GTP -> CMP + GDP + H+ in the cytosol. Cytidine kinase (GTP) (EC 2.7.1.213, 2.7.1.48), encoded by CLOINNGCF_020709315_04560 or CLOINNGCF_020709315_07845.
- ATP + CMP <-> ADP + CDP in the cytosol. Cytidylate kinase (CMP) (EC 2.7.4.14, 2.7.4.25), encoded by CLOINNGCF_020709315_18505.
- ATP + CDP <-> ADP + CTP in the cytosol. Nucleoside-diphosphate kinase (ATP:CDP) (EC 2.7.4.6), encoded by CLOINNGCF_020709315_06625.
- CTP + H2O -> CMP + H+ + Diphosphate in the cytosol. Nucleoside triphosphate pyrophosphorylase (ctp) (EC 3.6.1.65, 3.6.1.8, 3.6.1.9), encoded by CLOINNGCF_020709315_01685 or CLOINNGCF_020709315_16795.
- CTP + Reduced thioredoxin -> DCTP + H2O + Oxidized thioredoxin in the cytosol. Ribonucleoside triphosphate reductase  CTP (EC 1.17.4.2), encoded by CLOINNGCF_020709315_03030 or CLOINNGCF_020709315_06375 or CLOINNGCF_020709315_17985.
- DCTP + H2O + H+ -> DUTP + Ammonium in the cytosol. DCTP deaminase (EC 3.5.4.13), encoded by CLOINNGCF_020709315_02420.
- DUTP + H2O -> DUMP + H+ + Diphosphate in the cytosol. DUTP diphosphatase (EC 3.6.1.-, 3.6.1.23, 3.6.1.9), encoded by CLOINNGCF_020709315_11950.
- DUMP + H2O -> Deoxyuridine + Phosphate in the cytosol. 5'-nucleotidase (dUMP) (EC 3.1.3.5, 3.1.3.89), encoded by CLOINNGCF_020709315_02440.
- ATP + Deoxyuridine -> ADP + DUMP + H+ in the cytosol. Deoxyuridine kinase (ATP:Deoxyuridine) (EC 2.7.1.145, 2.7.1.21), encoded by CLOINNGCF_020709315_00760.
- ATP + DUMP <-> ADP + DUDP in the cytosol. Uridylate kinase (dUMP) (EC 2.7.4.13, 2.7.4.4, 2.7.4.9), encoded by CLOINNGCF_020709315_01660 or CLOINNGCF_020709315_17870 or CLOINNGCF_020709315_18505.
- ATP + DUDP <-> ADP + DUTP in the cytosol. Nucleoside-diphosphate kinase (ATP:dUDP) (EC 2.7.4.6), encoded by CLOINNGCF_020709315_06625.
- ATP + DCDP <-> ADP + DCTP in the cytosol. Nucleoside-diphosphate kinase (ATP:dCDP) (EC 2.7.4.6), encoded by CLOINNGCF_020709315_06625.
- DCTP + H2O -> DCMP + H+ + Diphosphate in the cytosol. Nucleoside triphosphate pyrophosphorylase (dctp) (EC 3.6.1.12, 3.6.1.65, 3.6.1.9), encoded by CLOINNGCF_020709315_00640 or CLOINNGCF_020709315_01685 or CLOINNGCF_020709315_16795.
- ATP + DCMP <-> ADP + DCDP in the cytosol. Cytidylate kinase (dCMP) (EC 2.7.4.13, 2.7.4.14, 2.7.4.25), encoded by CLOINNGCF_020709315_18505.
- DCMP + H2O -> Deoxycytidine + Phosphate in the cytosol. 5'-nucleotidase (dCMP) (EC 3.1.3.5, 3.1.3.89), no gene assigned.
- Deoxycytidine + H2O + H+ -> Deoxyuridine + Ammonium in the cytosol. Deoxycytidine deaminase (EC 3.5.4.5), encoded by CLOINNGCF_020709315_02420 or CLOINNGCF_020709315_18635.
- CDP + H+ + Phosphoenolpyruvate -> CTP + Pyruvate in the cytosol. Pyruvate kinase(4) (EC 2.7.1.40), encoded by CLOINNGCF_020709315_06805.
- CDP + Reduced thioredoxin -> DCDP + H2O + Oxidized thioredoxin in the cytosol. Ribonucleoside-diphosphate reductase (CDP) (EC 1.17.4.1), encoded by CLOINNGCF_020709315_03475 or CLOINNGCF_020709315_06270 or CLOINNGCF_020709315_16145 or CLOINNGCF_020709315_17985 or CLOINNGCF_020709315_20360 or (CLOINNGCF_020709315_03465 and CLOINNGCF_020709315_03470).
- ATP + DGMP <-> ADP + DGDP in the cytosol. Deoxyguanylate kinase (dGMP:ATP) (EC 2.7.4.12, 2.7.4.13, 2.7.4.8), encoded by CLOINNGCF_020709315_07035.
- ATP + DGDP <-> ADP + DGTP in the cytosol. Nucleoside-diphosphate kinase (ATP:dGDP) (EC 2.7.4.6), encoded by CLOINNGCF_020709315_06625.
- DGTP + H2O -> Deoxyguanosine + Inorganic triphosphate in the cytosol. Nucleoside triphosphate tripolyhydrolase (EC 3.1.5.1), encoded by CLOINNGCF_020709315_01880.
- 2 GTP -> Cyclic diguanosine monophosphate + 2 Diphosphate in the cytosol. Diguanylate cyclase, encoded by CLOINNGCF_020709315_04155 or CLOINNGCF_020709315_05595 or CLOINNGCF_020709315_07275 or CLOINNGCF_020709315_07280 or CLOINNGCF_020709315_07615 or CLOINNGCF_020709315_07650 or CLOINNGCF_020709315_08690 or CLOINNGCF_020709315_09080 or CLOINNGCF_020709315_09185 or CLOINNGCF_020709315_11940 or CLOINNGCF_020709315_14680 or CLOINNGCF_020709315_15555 or CLOINNGCF_020709315_17415 or CLOINNGCF_020709315_18700 or CLOINNGCF_020709315_19700.
- GTP + H2O + H+ -> Ammonium + XTP in the cytosol. GTP amine hydrolysis (spontaneous), spontaneous (no gene).
- H2O + XTP -> H+ + Diphosphate + Xanthosine 5'-phosphate in the cytosol. Nucleoside triphosphate pyrophosphorylase (xtp) (EC 3.6.1.-, 3.6.1.66), encoded by CLOINNGCF_020709315_07780 or CLOINNGCF_020709315_12310.
- GTP -> 3',5'-Cyclic GMP + Diphosphate in the cytosol. Guanylate cyclase (EC 4.6.1.1, 4.6.1.2), encoded by CLOINNGCF_020709315_00055 or CLOINNGCF_020709315_05595 or CLOINNGCF_020709315_07750 or CLOINNGCF_020709315_09080 or CLOINNGCF_020709315_14470 or CLOINNGCF_020709315_14680.
- 3',5'-Cyclic GMP + H2O -> GMP + H+ in the cytosol. 3',5'-cyclic-nucleotide phosphodiesterase (EC 3.1.4.17, 3.1.4.35), encoded by CLOINNGCF_020709315_06210 or CLOINNGCF_020709315_08685 or CLOINNGCF_020709315_08690 or CLOINNGCF_020709315_09080 or CLOINNGCF_020709315_16805.
- 5-Phosphoguanylyl(3->5)guanosine + H2O -> 2 GMP + H+ in the cytosol. Linear diguanylate phosphodiesterase, encoded by CLOINNGCF_020709315_17030.
- ATP + GDP <-> ADP + GTP in the cytosol. Nucleoside-diphosphate kinase (ATP:GDP) (EC 2.7.4.6), encoded by CLOINNGCF_020709315_06625.
- ATP + UDP <-> ADP + UTP in the cytosol. Nucleoside-diphosphate kinase (ATP:UDP) (EC 2.7.4.6), encoded by CLOINNGCF_020709315_06625.
- H2O + UTP -> H+ + Diphosphate + UMP in the cytosol. Nucleoside triphosphate pyrophosphorylase (utp) (EC 3.6.1.8, 3.6.1.9), encoded by CLOINNGCF_020709315_11160.
- Reduced thioredoxin + UTP -> DUTP + H2O + Oxidized thioredoxin in the cytosol. Ribonucleoside triphosphate reductase  UTP (EC 1.17.4.2), encoded by CLOINNGCF_020709315_03030 or CLOINNGCF_020709315_06375 or CLOINNGCF_020709315_17985.
- ATP + H+ + Nicotinate D-ribonucleotide <-> Deamino-NAD+ + Diphosphate in the cytosol. Nicotinate-nucleotide adenylyltransferase (EC 2.7.7.1, 2.7.7.18), encoded by CLOINNGCF_020709315_11400.
- AMP + H2O -> Adenosine + Phosphate in the cytosol. 5'-nucleotidase (AMP) (EC 3.1.3.5), encoded by CLOINNGCF_020709315_18325.
- Adenosine + ATP -> ADP + AMP + H+ in the cytosol. Adenosine kinase (EC 2.7.1.20, 2.7.1.74), encoded by CLOINNGCF_020709315_20115.
- GTP + H2O -> GDP + H+ + Phosphate in the cytosol. Nucleoside-triphosphatase (GTP) (EC 3.6.1.15, 3.6.1.5, 3.6.5.1, 3.6.5.2, 3.6.5.3, 3.6.5.4, 3.6.5.5, 3.6.5.6), encoded by CLOINNGCF_020709315_04830 or CLOINNGCF_020709315_12555 or CLOINNGCF_020709315_13805 or CLOINNGCF_020709315_19970 or (CLOINNGCF_020709315_15885 and CLOINNGCF_020709315_19970 and CLOINNGCF_020709315_19975).
- H+ + Phosphoenolpyruvate + UDP -> Pyruvate + UTP in the cytosol. Pyruvate kinase(2) (EC 2.7.1.40), encoded by CLOINNGCF_020709315_06805.
- GDP + H+ + Phosphoenolpyruvate -> GTP + Pyruvate in the cytosol. Pyruvate kinase(3) (EC 2.7.1.40), encoded by CLOINNGCF_020709315_06805.
- ADP + Reduced thioredoxin -> DADP + H2O + Oxidized thioredoxin in the cytosol. Ribonucleoside-diphosphate reductase (ADP) (EC 1.17.4.1), encoded by CLOINNGCF_020709315_03475 or CLOINNGCF_020709315_06270 or CLOINNGCF_020709315_16145 or CLOINNGCF_020709315_17985 or CLOINNGCF_020709315_20360 or (CLOINNGCF_020709315_03465 and CLOINNGCF_020709315_03470).
- ATP + DAMP <-> ADP + DADP in the cytosol. Deoxyadenylate kinase (EC 2.7.4.11, 2.7.4.13, 2.7.4.3), encoded by CLOINNGCF_020709315_20115.
- ATP + DADP <-> ADP + DATP in the cytosol. Nucleoside-diphosphate kinase (ATP:dADP) (EC 2.7.4.6), encoded by CLOINNGCF_020709315_06625.
- DATP + H2O + H+ -> DITP(4-) + Ammonium in the cytosol. DATP amine hydrolysis (spontaneous), spontaneous (no gene).
- DITP(4-) + H2O -> DIDP; 2'-deoxyinosine-5'-diphosphate(3-) + H+ + Phosphate in the cytosol. Nucleoside-triphosphatase (dITP), encoded by CLOINNGCF_020709315_12310.
- DITP(4-) + H2O -> DIMP C10H12N4O7P + H+ + Diphosphate in the cytosol. Nucleoside triphosphate pyrophosphorylase (ditp) (EC 3.6.1.-, 3.6.1.66), encoded by CLOINNGCF_020709315_07780 or CLOINNGCF_020709315_12310.
- DIMP C10H12N4O7P + H2O -> Deoxyinosine + Phosphate in the cytosol. 5'-nucleotidase (dIMP), no gene assigned.
- DATP + H2O -> DAMP + H+ + Diphosphate in the cytosol. Nucleoside triphosphate pyrophosphorylase (datp) (EC 3.6.1.19, 3.6.1.9), encoded by CLOINNGCF_020709315_00640.
- GDP + Reduced thioredoxin -> DGDP + H2O + Oxidized thioredoxin in the cytosol. Ribonucleoside-diphosphate reductase (GDP) (EC 1.17.4.1), encoded by CLOINNGCF_020709315_03475 or CLOINNGCF_020709315_06270 or CLOINNGCF_020709315_16145 or CLOINNGCF_020709315_17985 or CLOINNGCF_020709315_20360 or (CLOINNGCF_020709315_03465 and CLOINNGCF_020709315_03470).
- Reduced thioredoxin + UDP -> DUDP + H2O + Oxidized thioredoxin in the cytosol. Ribonucleoside-diphosphate reductase (UDP) (EC 1.17.4.1), encoded by CLOINNGCF_020709315_03475 or CLOINNGCF_020709315_06270 or CLOINNGCF_020709315_16145 or CLOINNGCF_020709315_17985 or CLOINNGCF_020709315_20360 or (CLOINNGCF_020709315_03465 and CLOINNGCF_020709315_03470).
- ATP + Reduced thioredoxin -> DATP + H2O + Oxidized thioredoxin in the cytosol. Ribonucleoside triphosphate reductase  ATP (EC 1.17.4.2), encoded by CLOINNGCF_020709315_03030 or CLOINNGCF_020709315_06375 or CLOINNGCF_020709315_17985.
- GTP + Reduced thioredoxin -> DGTP + H2O + Oxidized thioredoxin in the cytosol. Ribonucleoside triphosphate reductase  GTP (EC 1.17.4.2), encoded by CLOINNGCF_020709315_03030 or CLOINNGCF_020709315_06375 or CLOINNGCF_020709315_17985.
- H2O + Xanthosine -> D-Ribose + Xanthine in the cytosol. Xanthosine hydrolase (EC 3.2.2.1), encoded by CLOINNGCF_020709315_04280.
- ATP + DTMP <-> ADP + DTDP in the cytosol. DTMP kinase (EC 2.7.4.12, 2.7.4.13, 2.7.4.9), encoded by CLOINNGCF_020709315_03070.
- ATP + DTDP <-> ADP + DTTP in the cytosol. Nucleoside-diphosphate kinase (ATP:dTDP) (EC 2.7.4.6), encoded by CLOINNGCF_020709315_06625.
- DTTP + H2O -> DTMP + H+ + Diphosphate in the cytosol. Nucleoside triphosphate pyrophosphorylase (dttp) (EC 3.6.1.19, 3.6.1.9), encoded by CLOINNGCF_020709315_00640 or CLOINNGCF_020709315_11160.
- DTMP + H2O -> Phosphate + Thymidine in the cytosol. 5'-nucleotidase (dTMP) (EC 3.1.3.35, 3.1.3.5, 3.1.3.89), encoded by CLOINNGCF_020709315_02440.
- ATP + Thymidine -> ADP + DTMP + H+ in the cytosol. Thymidine kinase (ATP:thymidine) (EC 2.7.1.145, 2.7.1.21), encoded by CLOINNGCF_020709315_00760.

Genes: CLOINNGCF_020709315_09760, CLOINNGCF_020709315_10360, CLOINNGCF_020709315_20115, CLOINNGCF_020709315_03130, CLOINNGCF_020709315_05215, CLOINNGCF_020709315_07750, CLOINNGCF_020709315_04955, CLOINNGCF_020709315_05900, CLOINNGCF_020709315_06120, CLOINNGCF_020709315_04750, CLOINNGCF_020709315_18635, CLOINNGCF_020709315_04560, CLOINNGCF_020709315_07845, CLOINNGCF_020709315_18505, CLOINNGCF_020709315_02420, CLOINNGCF_020709315_07035, CLOINNGCF_020709315_04155, CLOINNGCF_020709315_05595, CLOINNGCF_020709315_07275, CLOINNGCF_020709315_07280, CLOINNGCF_020709315_07615, CLOINNGCF_020709315_07650, CLOINNGCF_020709315_08690, CLOINNGCF_020709315_09080, CLOINNGCF_020709315_09185, CLOINNGCF_020709315_11940, CLOINNGCF_020709315_14680, CLOINNGCF_020709315_15555, CLOINNGCF_020709315_17415, CLOINNGCF_020709315_18700, CLOINNGCF_020709315_19700, CLOINNGCF_020709315_03070, CLOINNGCF_020709315_00760, CLOINNGCF_020709315_02275, CLOINNGCF_020709315_18080, CLOINNGCF_020709315_11950, CLOINNGCF_020709315_00055, CLOINNGCF_020709315_14470, CLOINNGCF_020709315_14875, CLOINNGCF_020709315_17230, CLOINNGCF_020709315_01540, CLOINNGCF_020709315_01545, CLOINNGCF_020709315_01550, CLOINNGCF_020709315_04280, CLOINNGCF_020709315_17030, CLOINNGCF_020709315_06625, CLOINNGCF_020709315_11400, CLOINNGCF_020709315_02440, CLOINNGCF_020709315_18325, CLOINNGCF_020709315_12310, CLOINNGCF_020709315_04830, CLOINNGCF_020709315_12555, CLOINNGCF_020709315_13805, CLOINNGCF_020709315_19970, CLOINNGCF_020709315_15885, CLOINNGCF_020709315_19975, CLOINNGCF_020709315_07780, CLOINNGCF_020709315_00640, CLOINNGCF_020709315_01685, CLOINNGCF_020709315_16795, CLOINNGCF_020709315_11160, CLOINNGCF_020709315_01880, CLOINNGCF_020709315_08685, CLOINNGCF_020709315_16805, CLOINNGCF_020709315_06210, CLOINNGCF_020709315_04455, CLOINNGCF_020709315_08890, CLOINNGCF_020709315_06805, CLOINNGCF_020709315_21285, CLOINNGCF_020709315_03475, CLOINNGCF_020709315_06270, CLOINNGCF_020709315_16145, CLOINNGCF_020709315_17985, CLOINNGCF_020709315_20360, CLOINNGCF_020709315_03465, CLOINNGCF_020709315_03470, CLOINNGCF_020709315_03030, CLOINNGCF_020709315_06375, CLOINNGCF_020709315_17870, CLOINNGCF_020709315_00270, CLOINNGCF_020709315_15590, CLOINNGCF_020709315_01660, CLOINNGCF_020709315_21600